One subsystem of 1391_or_mb1_mdr_rdr_dp_mb2_lib_bz_fix (JorgeAEP/JorgeEspejel_MasterThesis), a genome-scale metabolic model of an organism or community that the file does not name: 5 reactions and 4 genes.
The model file names no subsystems; reactions are grouped by the subsystem or pathway that their identifiers have in BiGG, VMH, KEGG or MetaCyc, so a group may be only a fragment of its pathway.

- D-Galactose 6-phosphate <-> D-Tagatose 6-phosphate in the cytosol. Galactose-6-phosphate isomerase, no gene assigned. MetaNetX MNXR99928.
- CTP + D-Tagatose 6-phosphate -> CDP + H+ + D-Tagatose 1,6-biphosphate in the cytosol. CT6PT, encoded by OHNHND_04076.
- D-Tagatose 6-phosphate + UTP -> H+ + D-Tagatose 1,6-biphosphate + UDP in the cytosol. UT6PT, encoded by OHNHND_04076.
- Beta D-Galactose -> D-Galactose in the cytosol. Aldose 1-epimerase (galactose) (EC 5.1.3.3), encoded by OHNHND_01154 or OHNHND_02828. Rhea 28675, 28676; MetaNetX MNXR99987.
- Alpha-D-Galactose 1-phosphate + H+ + UTP <-> Diphosphate + UDPgalactose in the cytosol. Galactose 1 phosphate uridylyltransferase (EC 2.7.7.10, 2.7.7.64), encoded by OHNHND_01145. Rhea 14209, 14210; KEGG R00502; MetaNetX MNXR100014.

Genes: OHNHND_04076, OHNHND_01154, OHNHND_02828, OHNHND_01145

Subsystem: Galactose metabolism